iCTH665 (maranasgroup/iCTH669): Biotin metabolism
Organism: an organism or community that the file does not name
10 reactions and 6 genes.
The model file names no subsystems; reactions are grouped by the subsystem or pathway that their identifiers have in BiGG, VMH, KEGG or MetaCyc, so a group may be only a fragment of its pathway.

- ATP_c + biotin + H plus c -> Biotinyl 5 AMP c + PPi_c in the cytosol. Biotin acetyl CoA carboxylase ligase (EC 6.2.1.11, 6.3.4.9, 6.3.4.10, 6.3.4.11, 6.3.4.15), encoded by GenBank_biotin/acetyl__CoA__carboxylase_ligase_Clo1313_0172. Rhea 31115, 31116, 31117, 31118; KEGG R01074; MetaNetX MNXR934.
- S Adenosyl L methionine c + Malonyl acyl carrierprotein c <-> S Adenosyl homocysteine c + Malonyl-[acp] methyl ester in the cytosol. s-adenosyl-l-methionine+malonyl-[ACP] o-methyltransferase (EC 2.1.1.197), encoded by GenBank_biotin_biosynthesis_protein_BioC_Clo1313_2208. KEGG R09543.
- Malonyl-[acp] methyl ester + Malonyl acyl carrierprotein c -> CO2_c + 3-Ketoglutaryl-[acp] methyl ester + acyl carrier protein (ACP) in the cytosol. malonyl-ACP-methyl-ester:malonyl-ACP c-acetyltransferase (EC 2.3.1.179), encoded by GenBank_3__oxoacyl__acyl__carrier__protein_synthase_2_Clo1313_1285. KEGG R10115.
- 3-Ketoglutaryl-[acp] methyl ester + NADPH_c + H plus c <-> NADP_c + 3-hydroxyglutaryl-[acp] methyl ester in the cytosol. 3-hydroxyglutaryl-acp-methyl-ester:NADP+ oxidoreductase (EC 1.1.1.100), encoded by GenBank_3__oxoacyl__acyl__carrier__protein_reductase_Clo1313_1283. KEGG R10116.
- 3-hydroxyglutaryl-[acp] methyl ester <-> H2O_c + Enoylglutaryl-[acp] methyl ester in the cytosol. 3-hydroxyglutaryl-acp methyl-ester hydro-lyase (EC 1.1.1.100), encoded by GenBank_3__oxoacyl__acyl__carrier__protein_reductase_Clo1313_1283. KEGG R10117.
- Enoylglutaryl-[acp] methyl ester + NADPH_c + 2 H plus c <-> NADP_c + Glutaryl-[acp] methyl ester in the cytosol. glutaryl-acp-methyl-ester:NADP+ oxidoreductase (EC 1.3.1.10), encoded by GenBank_short__chain_dehydrogenase/reductase_SDR_Clo1313_0720. KEGG R10118.
- Glutaryl-[acp] methyl ester + Malonyl acyl carrierprotein c -> CO2_c + 3-Ketopimeloyl-[acp] methyl ester + acyl carrier protein (ACP) in the cytosol. glutaryl-[acp]-methyl-ester:malonyl-[acyl-carrier protein] C-acyltransferase (decarboxylating) (EC 2.3.1.179), encoded by GenBank_3__oxoacyl__acyl__carrier__protein_synthase_2_Clo1313_1285. KEGG R10119.
- 3-Ketopimeloyl-[acp] methyl ester + NADPH_c + H plus c <-> 3-Hydroxypimeloyl-[acp] methyl ester + NADP_c in the cytosol. 3-hydroxypimeloyl-[acp]-methyl-ester:NADP+ oxidoreductase (EC 1.1.1.100), encoded by GenBank_3__oxoacyl__acyl__carrier__protein_reductase_Clo1313_1283. KEGG R10120.
- 3-Hydroxypimeloyl-[acp] methyl ester <-> Enoylpimeloyl-[acp] methyl ester + H2O_c in the cytosol. 3-hydroxypimeloyl-[acp]-methyl-ester hydro-lyase (EC 4.2.1.59), encoded by GenBank_beta__hydroxyacyl__acyl__carrier__protein_dehydratase_FabZ_Clo1313_0213. KEGG R10121.
- Enoylpimeloyl-[acp] methyl ester + NADPH_c + 2 H plus c <-> Pimeloyl-[acyl-carrier protein] methyl ester + NADP_c in the cytosol. pimelyl-[acyl-carrier protein]-methyl-ester:NADP+ oxidoreductase (EC 1.3.1.10), encoded by GenBank_short__chain_dehydrogenase/reductase_SDR_Clo1313_0720. KEGG R10122.

Genes: GenBank_biotin/acetyl__CoA__carboxylase_ligase_Clo1313_0172, GenBank_biotin_biosynthesis_protein_BioC_Clo1313_2208, GenBank_3__oxoacyl__acyl__carrier__protein_synthase_2_Clo1313_1285, GenBank_3__oxoacyl__acyl__carrier__protein_reductase_Clo1313_1283, GenBank_short__chain_dehydrogenase/reductase_SDR_Clo1313_0720, GenBank_beta__hydroxyacyl__acyl__carrier__protein_dehydratase_FabZ_Clo1313_0213